Heme synthesis in Streptococcus pneumoniae OXC141
Subsystem of AGORA2 Streptococcus pneumoniae OXC141, a genome-scale metabolic model of Streptococcus pneumoniae OXC141, version 2.01. It holds 7 reactions and 2 genes.

reaction | equation | compartment | EC | gene rule | PMID
Ferrochelatase, Cytosol | Fe2+ + Protoporphyrin → 2 H+ + Protoheme | cytosol | - | SPNOXC_RS04925 | -
glutamate-1-semialdehyde aminotransferase | L-Glutamate 1-semialdehyde ⇌ 5-Amino-4-oxopentanoate | cytosol | 5.4.3.8 | - | -
Porphobilinogen Synthase | 2 5-Amino-4-oxopentanoate → 2 H2O + H+ + Porphobilinogen | cytosol | 4.2.1.24 | - | -
Hydroxymethylbilane Synthase | H2O + 4 Porphobilinogen → Hydroxymethylbilane + 4 Ammonium | cytosol | 2.5.1.61, 4.3.1.8 | - | -
Uroporphyrinogen-Iii Synthase | Hydroxymethylbilane → H2O + Uroporphyrinogen III | cytosol | 4.2.1.75 | - | -
Uroporphyrinogen Decarboxylase (Uroporphyrinogen Iii) | 4 H+ + Uroporphyrinogen III → 4 CO2 + Coproporphyrinogen III | cytosol | 4.1.1.37 | - | -
Coproporphyrinogen Oxidase (O2 Required) | Coproporphyrinogen III + 2 H+ + O2 → 2 CO2 + 2 H2O + Protoporphyrinogen IX | cytosol | 1.3.3.3 | SPNOXC_RS06665 | -

Genes: SPNOXC_RS06665, SPNOXC_RS04925